One subsystem of Lactobacillus reuteri strain KLR2003 (Tjmoutinho/Lactobacillus), a genome-scale metabolic model of Limosilactobacillus reuteri: 19 reactions and 26 genes.
The model file names no subsystems; reactions are grouped by the subsystem or pathway that their identifiers have in BiGG, VMH, KEGG or MetaCyc, so a group may be only a fragment of its pathway.

1. ITP:oxaloacetate carboxy-lyase (adding ITP; phosphoenolpyruvate-forming), EC 4.1.1.32
   Oxaloacetate + ITP ⇌ CO2 + Phosphoenolpyruvate + IDP  (cytosol)
   Genes: 1598_._297_._peg_._1131

2. ATP:pyruvate 2-O-phosphotransferase, EC 2.7.1.40
   ATP + Pyruvate ⇌ ADP + Phosphoenolpyruvate + H+  (cytosol)
   Genes: 1598_._297_._peg_._1594

3. 2-phospho-D-glycerate hydro-lyase (phosphoenolpyruvate-forming), EC 4.2.1.11
   2-Phospho-D-glycerate ⇌ H2O + Phosphoenolpyruvate  (cytosol)
   Genes: 1598_._297_._peg_._1222

4. D-Glyceraldehyde-3-phosphate:NAD+ oxidoreductase(phosphorylating), EC 1.2.1.12, 1.2.1.59
   NAD + Phosphate + Glyceraldehyde3-phosphate ⇌ NADH + H+ + 1,3-Bisphospho-D-glycerate  (cytosol)
   Genes: 1598_._297_._peg_._1219

5. ATP:3-phospho-D-glycerate 1-phosphotransferase, EC 2.7.2.3
   ATP + 3-Phosphoglycerate ⇌ ADP + 1,3-Bisphospho-D-glycerate  (cytosol)
   Genes: 1598_._297_._peg_._1220

6. 3-phospho-D-glycerate 1,2-phosphomutase, EC 5.4.2.1, 5.4.2.4
   H+ + 1,3-Bisphospho-D-glycerate ⇌ DPG  (cytosol)
   Genes: 1598_._297_._peg_._1207

7. GTP:oxaloacetate carboxy-lyase (adding GTP;phosphoenolpyruvate-forming), EC 4.1.1.32
   Oxaloacetate + GTP → CO2 + GDP + Phosphoenolpyruvate  (cytosol)
   Genes: 1598_._297_._peg_._1131

8. (S)-Lactate:NAD+ oxidoreductase, EC 1.1.1.27
   NAD + L-Lactate ⇌ NADH + Pyruvate + H+  (cytosol)
   Genes: (1598_._297_._peg_._234 or 1598_._297_._peg_._533 or 1598_._297_._peg_._662 or 1598_._297_._peg_._712) or (1598_._297_._peg_._234 or 1598_._297_._peg_._533 or 1598_._297_._peg_._662 or 1598_._297_._peg_._712)

9. pyruvate:thiamin diphosphate acetaldehydetransferase (decarboxylating), EC 1.2.4.1, 2.2.1.6, 4.1.1.1
   Pyruvate + TPP + H+ → CO2 + 2-Hydroxyethyl-ThPP  (cytosol)
   Genes: 1598_._297_._peg_._346 or (1598_._297_._peg_._1720 and 1598_._297_._peg_._1721)

10. 2-(alpha-Hydroxyethyl)thiamine diphosphate:lipoamide, EC 1.2.4.1
   Lipoamide + 2-Hydroxyethyl-ThPP ⇌ TPP + S-Acetyldihydrolipoamide  (cytosol)
   Genes: 1598_._297_._peg_._1720 and 1598_._297_._peg_._1721

11. acetyl-CoA:enzyme N6-(dihydrolipoyl)lysine S-acetyltransferase, EC 2.3.1.12
   Acetyl-CoA + Dihydrolipoamide ⇌ CoA + S-Acetyldihydrolipoamide  (cytosol)
   Genes: 1598_._297_._peg_._1722

12. D-glyceraldehyde-3-phosphate aldose-ketose-isomerase, EC 5.3.1.1
   Glyceraldehyde3-phosphate ⇌ Glycerone-phosphate  (cytosol)
   Genes: 1598_._297_._peg_._1221 or 1598_._297_._peg_._1856 or 1598_._297_._peg_._1931

13. 2-Phospho-D-glycerate 2,3-phosphomutase, EC 5.4.2.1, 5.4.2.11, 5.4.2.12
   2-Phospho-D-glycerate ⇌ 3-Phosphoglycerate  (cytosol)
   Genes: 1598_._297_._peg_._2031 or 1598_._297_._peg_._332

14. Ethanol:NAD+ oxidoreductase, EC 1.1.1.1, 1.1.1.71
   NAD + Ethanol ⇌ NADH + H+ + Acetaldehyde  (cytosol)
   Genes: (1598_._297_._peg_._1037 or 1598_._297_._peg_._729 or 1598_._297_._peg_._914) or (1598_._297_._peg_._1037 or 1598_._297_._peg_._729 or 1598_._297_._peg_._914)

15. alpha-D-Glucose 1-phosphate 1,6-phosphomutase, EC 5.4.2.2, 5.4.2.5
   Glucose-1-phosphate ⇌ D-glucose-6-phosphate  (cytosol)
   Genes: 1598_._297_._peg_._833

16. alpha-D-Glucose 6-phosphate ketol-isomerase, EC 5.1.3.15, 5.3.1.9
   D-glucose-6-phosphate ⇌ beta-D-Glucose 6-phosphate  (cytosol)
   Genes: 1598_._297_._peg_._324

17. beta-D-Glucose 6-phosphate ketol-isomerase, EC 5.3.1.9
   beta-D-Glucose 6-phosphate ⇌ D-fructose-6-phosphate  (cytosol)
   Genes: 1598_._297_._peg_._324

18. ATP:beta-D-glucose 6-phosphotransferase, EC 2.7.1.1, 2.7.1.2
   ATP + beta-D-Glucose ⇌ ADP + H+ + beta-D-Glucose 6-phosphate  (cytosol)
   Genes: 1598_._297_._peg_._1166

19. D-glucose 1-epimerase, EC 5.1.3.3
   D-Glucose ⇌ beta-D-Glucose  (cytosol)
   Genes: 1598_._297_._peg_._919

Subsystem: Glycolysis / Gluconeogenesis